One subsystem of KBase model GCF_000508245.1, a genome-scale metabolic model of Mycoplasma ovis str. Michigan: 7 reactions and 1 gene.
The model file names no subsystems; reactions are grouped by the subsystem or pathway that their identifiers have in BiGG, VMH, KEGG or MetaCyc, so a group may be only a fragment of its pathway.

1. Succinate-semialdehyde:NAD+ oxidoreductase, EC 1.2.1.16, 1.2.1.24
   NADH + Succinate + 2 H+ => H2O + NAD + 4-Oxobutanoate  (cytosol)
   KEGG R00713

2. 4-Aminobutanoate:2-oxoglutarate aminotransferase, EC 2.6.1.19
   L-Glutamate + 4-Oxobutanoate => 2-Oxoglutarate + GABA  (cytosol)
   KEGG R01648

3. L-Glutamate:NADP+ oxidoreductase (transaminating), EC 1.4.1.13
   NADP + 2 L-Glutamate <=> NADPH + 2-Oxoglutarate + L-Glutamine + H+  (cytosol)
   Genes: MR07_RS02570
   KEGG R00114

4. L-Glutamate:NAD+ oxidoreductase (deaminating), EC 1.4.1.2, 1.4.1.3, 1.4.1.4
   NADH + NH3 + 2-Oxoglutarate + H+ => H2O + NAD + L-Glutamate  (cytosol)
   KEGG R00243

5. L-Alanine:NAD+ oxidoreductase (deaminating), EC 1.4.1.1
   NADH + NH3 + Pyruvate + H+ => H2O + NAD + L-Alanine  (cytosol)
   KEGG R00396

6. L-aspartate 4-carboxy-lyase (L-alanine-forming), EC 4.1.1.12
   CO2 + L-Alanine => L-Aspartate + H+  (cytosol)
   KEGG R00397

7. N-Carbamoyl-L-aspartate amidohydrolase, EC 3.5.1.7
   CO2 + NH3 + L-Aspartate => H2O + 2 H+ + N-Carbamoyl-L-aspartate  (cytosol)
   KEGG R00484

Subsystem: Alanine, aspartate and glutamate metabolism